Biosynthesis of various plant secondary metabolites - Chryseobacterium sp. KCF3-3
KEGG pathway chrk00999
Organism: Chryseobacterium sp. KCF3-3 (Prokaryotes > Bacteria > Bacteroidota > Chryseobacterium)
Projected from a reference pathway through KEGG orthologs, so not all of it need apply to this organism.
Only part of this genome's gene assignments is listed here.
Class: Metabolism > Biosynthesis of other secondary metabolites

## Reactions
* L-Methionine => S-Adenosyl-L-methionine. Orthophosphate + Diphosphate + S-Adenosyl-L-methionine <=> ATP + L-Methionine + H2O (R00177, EC 2.5.1.6). Catalysed by S-adenosylmethionine synthetase: metK (KCF3NO3_11960).
